Riboflavin metabolism in Arabidopsis thaliana
Subsystem of Arabidopsis (sysbiolux/ISB705MetabolicNetworkModeling), a genome-scale metabolic model of Arabidopsis thaliana. It holds 8 reactions and 8 genes.
The model file names no subsystems; reactions are grouped by the subsystem or pathway that their identifiers have in BiGG, VMH, KEGG or MetaCyc, so a group may be only a fragment of its pathway.

1. riboflavin biosynthesis protein, putative (R07281_c)
   D-Ribulose 5-phosphate → 3,4-Dihydroxy-2-butanone 4-phosphate + Formate  (cytosol)
   Genes: RIBA2 or RIBA3

2. 6,7-Dimethyl-8-(1-D-ribityl)lumazine:6,7-dimethyl-8-(1-D-ribityl) (R04457_c)
   3,4-Dihydroxy-2-butanone 4-phosphate → 6,7-Dimethyl-8-(1-D-ribityl)lumazine + 2 H2O_c + Orthophosphate_c  (cytosol)
   Genes: COS1

3. lumazine-binding family protein (R00066_c)
   2 6,7-Dimethyl-8-(1-D-ribityl)lumazine → Riboflavin_c  (cytosol)
   Genes: AT2G20690

4. riboflavin kinase/FAD synthetase family protein (R00549_c)
   ATP_c + Riboflavin_c → ADP_c + FMN  (cytosol)
   Genes: FMN/FHY

5. purple acid phosphatase, putative (R00548_c)
   FMN + H2O_c → Orthophosphate_c + Riboflavin_c  (cytosol)
   Genes: PAP3

6. riboflavin biosynthesis protein, putative (R00425_c)
   GTP_c + 3 H2O_c → 2,5-Diamino-6-hydroxy-4-(5'-phosphoribosylamino)pyrimidine + Formate + Pyrophosphate_c  (cytosol)
   Genes: RIBA2 or RIBA3

7. cytidine/deoxycytidylate deaminase family protein (R03459_c)
   2,5-Diamino-6-hydroxy-4-(5'-phosphoribosylamino)pyrimidine + H2O_c → 5-Amino-6-(5'-phosphoribosylamino)uracil + NH3_c  (cytosol)
   Genes: PHS1 or PyrD

8. cytidine/deoxycytidylate deaminase family protein (R03458_c)
   5-Amino-6-(5'-phosphoribosylamino)uracil + H+_c + NADPH → 5-Amino-6-(5'-phosphoribitylamino)uracil + NADP+  (cytosol)
   Genes: PHS1 or PyrD

Genes: AT2G20690, RIBA2, RIBA3, PAP3, FMN/FHY, PHS1, PyrD, COS1